Carnitine shuttle (endoplasmic reticular) in Homo sapiens
Subsystem of blankName (saracardoso/Metabolic_Models), a genome-scale metabolic model of Homo sapiens. It holds 131 reactions and 7 genes.

- CoA + O-acetylcarnitine <-> acetyl-CoA + L-carnitine in the endoplasmic reticulum. MAR02780 (EC 2.3.1.7), encoded by CRAT. PMID 14598172, 2351134, 6361812, 8132483.
- L-carnitine [cytosol] + O-acetylcarnitine [endoplasmic reticulum] <-> L-carnitine [endoplasmic reticulum] + O-acetylcarnitine [cytosol]. MAR02778, encoded by SLC22A5. PMID 14598172, 18406340, 6361812, 8132483, 1735445, 1988962, 2351134, 2355017, 7892212.
- L-carnitine [cytosol] + malonyl-carnitin [endoplasmic reticulum] <-> L-carnitine [endoplasmic reticulum] + malonyl-carnitin [cytosol]. MAR02783, encoded by SLC25A20 or SLC25A29. PMID 14598172, 18406340, 6361812, 8132483, 1735445, 1988962, 2351134, 2355017, 7892212.
- CoA + malonyl-carnitin <-> L-carnitine + malonyl-CoA in the endoplasmic reticulum. MAR02785 (EC 2.3.1.7), encoded by CRAT. PMID 1735445, 1988962, 2355017, 6361812, 7892212.
- dodecanoylcarnitine [endoplasmic reticulum] + L-carnitine [cytosol] <-> dodecanoylcarnitine [cytosol] + L-carnitine [endoplasmic reticulum]. MAR02787, encoded by SLC22A5.
- CoA + dodecanoylcarnitine <-> lauroyl-CoA + L-carnitine in the endoplasmic reticulum. MAR02788 (EC 2.3.1.7), encoded by CRAT.
- L-carnitine [cytosol] + tridecanoylcarnitine [endoplasmic reticulum] <-> L-carnitine [endoplasmic reticulum] + tridecanoylcarnitine [cytosol]. MAR02789, encoded by SLC22A5.
- CoA + tridecanoylcarnitine <-> L-carnitine + tridecanoyl-CoA in the endoplasmic reticulum. MAR02790 (EC 2.3.1.7), encoded by CRAT.
- L-carnitine [cytosol] + tetradecanoylcarnitine [endoplasmic reticulum] <-> L-carnitine [endoplasmic reticulum] + tetradecanoylcarnitine [cytosol]. MAR02791, encoded by SLC22A5.
- CoA + tetradecanoylcarnitine <-> L-carnitine + myristoyl-CoA in the endoplasmic reticulum. MAR02792 (EC 2.3.1.7), encoded by CRAT.
- L-carnitine [cytosol] + tetradecenoylcarnitine(5) [endoplasmic reticulum] <-> L-carnitine [endoplasmic reticulum] + tetradecenoylcarnitine(5) [cytosol]. MAR02793, encoded by SLC22A5.
- (9E)-tetradecenoyl-CoA + L-carnitine <-> CoA + tetradecenoylcarnitine(5) in the endoplasmic reticulum. MAR02794 (EC 2.3.1.7), encoded by CRAT.
- L-carnitine [cytosol] + tetradecenoylcarnitine(7) [endoplasmic reticulum] <-> L-carnitine [endoplasmic reticulum] + tetradecenoylcarnitine(7) [cytosol]. MAR02795, encoded by SLC22A5.
- (7Z)-tetradecenoyl-CoA + L-carnitine <-> CoA + tetradecenoylcarnitine(7) in the endoplasmic reticulum. MAR02796 (EC 2.3.1.7), encoded by CRAT.
- L-carnitine [cytosol] + tetradecenoylcarnitine(9) [endoplasmic reticulum] <-> L-carnitine [endoplasmic reticulum] + tetradecenoylcarnitine(9) [cytosol]. MAR02797, encoded by SLC22A5.
- 5-tetradecenoyl-CoA + L-carnitine <-> CoA + tetradecenoylcarnitine(9) in the endoplasmic reticulum. MAR02798 (EC 2.3.1.7), encoded by CRAT.
- L-carnitine [cytosol] + pentadecanoylcarnitine [endoplasmic reticulum] <-> L-carnitine [endoplasmic reticulum] + pentadecanoylcarnitine [cytosol]. MAR02799, encoded by SLC22A5.
- CoA + pentadecanoylcarnitine <-> L-carnitine + pentadecanoyl-CoA in the endoplasmic reticulum. MAR02800 (EC 2.3.1.7), encoded by CRAT.
- L-carnitine [cytosol] + L-palmitoylcarnitine [endoplasmic reticulum] <-> L-carnitine [endoplasmic reticulum] + L-palmitoylcarnitine [cytosol]. MAR02801, encoded by SLC22A5. PMID 14598172, 18406340, 6361812, 8132483, 1735445, 1988962, 2351134, 2355017, 7892212, 9399886.
- CoA + L-palmitoylcarnitine <-> L-carnitine + palmitoyl-CoA in the endoplasmic reticulum. MAR02803 (EC 2.3.1.7), encoded by CRAT. PMID 1735445, 1988962, 2355017, 6361812, 7892212, 7711730.
- hexadecenoylcarnitine(9) [endoplasmic reticulum] + L-carnitine [cytosol] <-> hexadecenoylcarnitine(9) [cytosol] + L-carnitine [endoplasmic reticulum]. MAR02805, encoded by SLC22A5.
- 7-hexadecenoyl-CoA + L-carnitine <-> CoA + hexadecenoylcarnitine(9) in the endoplasmic reticulum. MAR02806 (EC 2.3.1.7), encoded by CRAT.
- L-carnitine [cytosol] + palmitoleoyl-carnitine [endoplasmic reticulum] <-> L-carnitine [endoplasmic reticulum] + palmitoleoyl-carnitine [cytosol]. MAR02807, encoded by SLC22A5. PMID 14598172, 18406340, 6361812, 8132483, 1735445, 1988962, 2351134, 2355017, 7892212.
- CoA + palmitoleoyl-carnitine <-> L-carnitine + palmitoleoyl-CoA in the endoplasmic reticulum. MAR02809 (EC 2.3.1.7), encoded by CRAT. PMID 1735445, 1988962, 2355017, 6361812, 7892212.
- heptadecanoylcarnitine [endoplasmic reticulum] + L-carnitine [cytosol] <-> heptadecanoylcarnitine [cytosol] + L-carnitine [endoplasmic reticulum]. MAR02811, encoded by SLC22A5.
- CoA + heptadecanoylcarnitine <-> heptadecanoyl-CoA + L-carnitine in the endoplasmic reticulum. MAR02812 (EC 2.3.1.7), encoded by CRAT.
- heptadecenoylcarnitine(7) [endoplasmic reticulum] + L-carnitine [cytosol] <-> heptadecenoylcarnitine(7) [cytosol] + L-carnitine [endoplasmic reticulum]. MAR02813, encoded by SLC22A5.
- (10Z)-heptadecenoyl-CoA + L-carnitine <-> CoA + heptadecenoylcarnitine(7) in the endoplasmic reticulum. MAR02814 (EC 2.3.1.7), encoded by CRAT.
- heptadecenoylcarnitine(8) [endoplasmic reticulum] + L-carnitine [cytosol] <-> heptadecenoylcarnitine(8) [cytosol] + L-carnitine [endoplasmic reticulum]. MAR02815, encoded by SLC22A5.
- 9-heptadecenoyl-CoA + L-carnitine <-> CoA + heptadecenoylcarnitine(8) in the endoplasmic reticulum. MAR02816 (EC 2.3.1.7), encoded by CRAT.
- L-carnitine [cytosol] + stearoylcarnitine [endoplasmic reticulum] <-> L-carnitine [endoplasmic reticulum] + stearoylcarnitine [cytosol]. MAR02817, encoded by SLC22A5.
- CoA + stearoylcarnitine <-> L-carnitine + stearoyl-CoA in the endoplasmic reticulum. MAR02819 (EC 2.3.1.7), encoded by CRAT.
- L-carnitine [cytosol] + octadecenoylcarnitine(5) [endoplasmic reticulum] <-> L-carnitine [endoplasmic reticulum] + octadecenoylcarnitine(5) [cytosol]. MAR02821, encoded by SLC22A5.
- (13Z)-octadecenoyl-CoA + L-carnitine <-> CoA + octadecenoylcarnitine(5) in the endoplasmic reticulum. MAR02822 (EC 2.3.1.7), encoded by CRAT.
- L-carnitine [cytosol] + octadecenoylcarnitine(7) [endoplasmic reticulum] <-> L-carnitine [endoplasmic reticulum] + octadecenoylcarnitine(7) [cytosol]. MAR02823, encoded by SLC22A5.
- CoA + octadecenoylcarnitine(7) <-> cis-vaccenoyl-CoA + L-carnitine in the endoplasmic reticulum. MAR02824 (EC 2.3.1.7), encoded by CRAT.
- L-carnitine [endoplasmic reticulum] + L-oleoylcarnitine [cytosol] -> L-carnitine [cytosol] + L-oleoylcarnitine [endoplasmic reticulum]. MAR02825, encoded by SLC22A5. PMID 14598172, 18406340, 6361812, 8132483, 1735445, 1988962, 2351134, 2355017, 7892212.
- L-carnitine [cytosol] + octadecenoylcarnitine(11) [endoplasmic reticulum] <-> L-carnitine [endoplasmic reticulum] + octadecenoylcarnitine(11) [cytosol]. MAR02831, encoded by SLC22A5.
- CoA + L-oleoylcarnitine <-> L-carnitine + oleoyl-CoA in the endoplasmic reticulum. MAR02827 (EC 2.3.1.7), encoded by CRAT. PMID 1735445, 1988962, 2355017, 6361812, 7892212.
- (9E)-octadecenoylcarnitine [cytosol] + L-carnitine [endoplasmic reticulum] -> (9E)-octadecenoylcarnitine [endoplasmic reticulum] + L-carnitine [cytosol]. MAR02829, encoded by SLC22A5.
- (9E)-octadecenoylcarnitine + CoA -> (9E)-octadecenoyl-CoA + L-carnitine in the endoplasmic reticulum. MAR02830 (EC 2.3.1.7), encoded by CRAT.
- (7Z)-octadecenoyl-CoA + L-carnitine <-> CoA + octadecenoylcarnitine(11) in the endoplasmic reticulum. MAR02832 (EC 2.3.1.7), encoded by CRAT.
- (6Z,9Z)-octadecadienoylcarnitine [cytosol] + L-carnitine [endoplasmic reticulum] -> (6Z,9Z)-octadecadienoylcarnitine [endoplasmic reticulum] + L-carnitine [cytosol]. MAR02833, encoded by SLC22A5.
- (6Z,9Z)-octadecadienoylcarnitine + CoA -> (6Z,9Z)-octadecadienoyl-CoA + L-carnitine in the endoplasmic reticulum. MAR02834 (EC 2.3.1.7), encoded by CRAT.
- L-carnitine [cytosol] + nonadecanoylcarnitine [endoplasmic reticulum] <-> L-carnitine [endoplasmic reticulum] + nonadecanoylcarnitine [cytosol]. MAR02835, encoded by SLC22A5.
- CoA + nonadecanoylcarnitine <-> L-carnitine + nonadecanoyl-CoA in the endoplasmic reticulum. MAR02836 (EC 2.3.1.7), encoded by CRAT.
- eicosanoylcarnitine [endoplasmic reticulum] + L-carnitine [cytosol] <-> eicosanoylcarnitine [cytosol] + L-carnitine [endoplasmic reticulum]. MAR02837, encoded by SLC22A5.
- CoA + eicosanoylcarnitine <-> eicosanoyl-CoA + L-carnitine in the endoplasmic reticulum. MAR02838 (EC 2.3.1.7), encoded by CRAT.
- eicosenoylcarnitine(9) [endoplasmic reticulum] + L-carnitine [cytosol] <-> eicosenoylcarnitine(9) [cytosol] + L-carnitine [endoplasmic reticulum]. MAR02839, encoded by SLC22A5.
- (11Z)-eicosenoyl-CoA + L-carnitine <-> CoA + eicosenoylcarnitine(9) in the endoplasmic reticulum. MAR02840 (EC 2.3.1.7), encoded by CRAT.
- eicosenoylcarnitine(11) [endoplasmic reticulum] + L-carnitine [cytosol] <-> eicosenoylcarnitine(11) [cytosol] + L-carnitine [endoplasmic reticulum]. MAR02841, encoded by SLC22A5.
- 9-eicosenoyl-CoA + L-carnitine <-> CoA + eicosenoylcarnitine(11) in the endoplasmic reticulum. MAR02842 (EC 2.3.1.7), encoded by CRAT.
- eicosenoylcarnitine(7) [endoplasmic reticulum] + L-carnitine [cytosol] <-> eicosenoylcarnitine(7) [cytosol] + L-carnitine [endoplasmic reticulum]. MAR02843, encoded by SLC22A5.
- (13Z)-eicosenoyl-CoA + L-carnitine <-> CoA + eicosenoylcarnitine(7) in the endoplasmic reticulum. MAR02844 (EC 2.3.1.7), encoded by CRAT.
- (8Z,11Z)-eicosadienoylcarnitine [cytosol] + L-carnitine [endoplasmic reticulum] <-> (8Z,11Z)-eicosadienoylcarnitine [endoplasmic reticulum] + L-carnitine [cytosol]. MAR02845, encoded by SLC22A5.
- (8Z,11Z)-eicosadienoyl-CoA + L-carnitine <-> (8Z,11Z)-eicosadienoylcarnitine + CoA in the endoplasmic reticulum. MAR02846 (EC 2.3.1.7), encoded by CRAT.
- (5Z,8Z,11Z)-eicosatrienoylcarnitine [cytosol] + L-carnitine [endoplasmic reticulum] <-> (5Z,8Z,11Z)-eicosatrienoylcarnitine [endoplasmic reticulum] + L-carnitine [cytosol]. MAR02847, encoded by SLC22A5.
- (5Z,8Z,11Z)-eicosatrienoyl-CoA + L-carnitine <-> (5Z,8Z,11Z)-eicosatrienoylcarnitine + CoA in the endoplasmic reticulum. MAR02848 (EC 2.3.1.7), encoded by CRAT.
- heneicosanoylcarnitine [endoplasmic reticulum] + L-carnitine [cytosol] <-> heneicosanoylcarnitine [cytosol] + L-carnitine [endoplasmic reticulum]. MAR02849, encoded by SLC22A5.
- CoA + heneicosanoylcarnitine <-> heneicosanoyl-CoA + L-carnitine in the endoplasmic reticulum. MAR02850 (EC 2.3.1.7), encoded by CRAT.
- docosanoylcarnitine [endoplasmic reticulum] + L-carnitine [cytosol] <-> docosanoylcarnitine [cytosol] + L-carnitine [endoplasmic reticulum]. MAR02851, encoded by SLC22A5.
- CoA + docosanoylcarnitine <-> docosanoyl-CoA + L-carnitine in the endoplasmic reticulum. MAR02852 (EC 2.3.1.7), encoded by CRAT.
- docosenoylcarnitine [endoplasmic reticulum] + L-carnitine [cytosol] <-> docosenoylcarnitine [cytosol] + L-carnitine [endoplasmic reticulum]. MAR02853, encoded by SLC22A5.
- (13Z)-docosenoyl-CoA + L-carnitine <-> CoA + docosenoylcarnitine in the endoplasmic reticulum. MAR02854 (EC 2.3.1.7), encoded by CRAT.
- docosenoylcarnitine(11) [endoplasmic reticulum] + L-carnitine [cytosol] <-> docosenoylcarnitine(11) [cytosol] + L-carnitine [endoplasmic reticulum]. MAR02855, encoded by SLC22A5.
- (11Z)-docosenoyl-CoA + L-carnitine <-> CoA + docosenoylcarnitine(11) in the endoplasmic reticulum. MAR02856 (EC 2.3.1.7), encoded by CRAT.
- L-carnitine [cytosol] + octadecatrienoylcarnitine [endoplasmic reticulum] <-> L-carnitine [endoplasmic reticulum] + octadecatrienoylcarnitine [cytosol]. MAR02857, encoded by SLC22A5.
- CoA + octadecatrienoylcarnitine <-> L-carnitine + linolenoyl-CoA in the endoplasmic reticulum. MAR02859 (EC 2.3.1.7), encoded by CRAT.
- (6Z,9Z,12Z,15Z)-octadecatetraenoylcarnitine [cytosol] + L-carnitine [endoplasmic reticulum] <-> (6Z,9Z,12Z,15Z)-octadecatetraenoylcarnitine [endoplasmic reticulum] + L-carnitine [cytosol]. MAR02861, encoded by SLC22A5.
- (6Z,9Z,12Z,15Z)-octadecatetraenoyl-CoA + L-carnitine <-> (6Z,9Z,12Z,15Z)-octadecatetraenoylcarnitine + CoA in the endoplasmic reticulum. MAR02862 (EC 2.3.1.7), encoded by CRAT.
- (8Z,11Z,14Z,17Z)-eicosatetraenoylcarnitine [cytosol] + L-carnitine [endoplasmic reticulum] <-> (8Z,11Z,14Z,17Z)-eicosatetraenoylcarnitine [endoplasmic reticulum] + L-carnitine [cytosol]. MAR02863, encoded by SLC22A5.
- (8Z,11Z,14Z,17Z)-eicosatetraenoyl-CoA + L-carnitine <-> (8Z,11Z,14Z,17Z)-eicosatetraenoylcarnitine + CoA in the endoplasmic reticulum. MAR02864 (EC 2.3.1.7), encoded by CRAT.
- (5Z,8Z,11Z,14Z,17Z)-eicosapentaenoylcarnitine [cytosol] + L-carnitine [endoplasmic reticulum] <-> (5Z,8Z,11Z,14Z,17Z)-eicosapentaenoylcarnitine [endoplasmic reticulum] + L-carnitine [cytosol]. MAR02865, encoded by SLC22A5.
- (5Z,8Z,11Z,14Z,17Z)-eicosapentaenoyl-CoA + L-carnitine <-> (5Z,8Z,11Z,14Z,17Z)-eicosapentaenoylcarnitine + CoA in the endoplasmic reticulum. MAR02866 (EC 2.3.1.7), encoded by CRAT.
- (7Z,10Z,13Z,16Z,19Z)-docosapentaenoylcarnitine [cytosol] + L-carnitine [endoplasmic reticulum] <-> (7Z,10Z,13Z,16Z,19Z)-docosapentaenoylcarnitine [endoplasmic reticulum] + L-carnitine [cytosol]. MAR02867, encoded by SLC22A5.
- (7Z,10Z,13Z,16Z,19Z)-docosapentaenoyl-CoA + L-carnitine <-> (7Z,10Z,13Z,16Z,19Z)-docosapentaenoylcarnitine + CoA in the endoplasmic reticulum. MAR02868 (EC 2.3.1.7), encoded by CRAT.
- docosahexaenoylcarnitine [endoplasmic reticulum] + L-carnitine [cytosol] <-> docosahexaenoylcarnitine [cytosol] + L-carnitine [endoplasmic reticulum]. MAR02869, encoded by SLC22A5.
- (4Z,7Z,10Z,13Z,16Z,19Z)-docosahexaenoyl-CoA + L-carnitine <-> CoA + docosahexaenoylcarnitine in the endoplasmic reticulum. MAR02870 (EC 2.3.1.7), encoded by CRAT.
- (11Z,14Z,17Z)-eicosatrienoylcarnitine [cytosol] + L-carnitine [endoplasmic reticulum] <-> (11Z,14Z,17Z)-eicosatrienoylcarnitine [endoplasmic reticulum] + L-carnitine [cytosol]. MAR02871, encoded by SLC22A5.
- (11Z,14Z,17Z)-eicosatrienoyl-CoA + L-carnitine <-> (11Z,14Z,17Z)-eicosatrienoylcarnitine + CoA in the endoplasmic reticulum. MAR02872 (EC 2.3.1.7), encoded by CRAT.
- 13,16,19-docosatrienoylcarnitine [cytosol] + L-carnitine [endoplasmic reticulum] <-> 13,16,19-docosatrienoylcarnitine [endoplasmic reticulum] + L-carnitine [cytosol]. MAR02873, encoded by SLC22A5.
- 13,16,19-docosatrienoyl-CoA + L-carnitine <-> 13,16,19-docosatrienoylcarnitine + CoA in the endoplasmic reticulum. MAR02874 (EC 2.3.1.7), encoded by CRAT.
- 10,13,16,19-docosatetraenoylcarnitine [cytosol] + L-carnitine [endoplasmic reticulum] <-> 10,13,16,19-docosatetraenoylcarnitine [endoplasmic reticulum] + L-carnitine [cytosol]. MAR02875, encoded by SLC22A5.
- 10,13,16,19-docosatetraenoyl-CoA + L-carnitine <-> 10,13,16,19-docosatetraenoylcarnitine + CoA in the endoplasmic reticulum. MAR02876 (EC 2.3.1.7), encoded by CRAT.
- 12,15,18,21-tetracosatetraenoylcarnitine [cytosol] + L-carnitine [endoplasmic reticulum] <-> 12,15,18,21-tetracosatetraenoylcarnitine [endoplasmic reticulum] + L-carnitine [cytosol]. MAR02878, encoded by SLC22A5.
- 12,15,18,21-tetracosatetraenoyl-CoA + L-carnitine <-> 12,15,18,21-tetracosatetraenoylcarnitine + CoA in the endoplasmic reticulum. MAR02879 (EC 2.3.1.7), encoded by CRAT.
- L-carnitine [cytosol] + linoleic-carnitine [endoplasmic reticulum] <-> L-carnitine [endoplasmic reticulum] + linoleic-carnitine [cytosol]. MAR02880, encoded by SLC22A5.
- CoA + linoleic-carnitine <-> L-carnitine + linoleoyl-CoA in the endoplasmic reticulum. MAR02882 (EC 2.3.1.7), encoded by CRAT.
- gamma-linolenoylcarnitine [endoplasmic reticulum] + L-carnitine [cytosol] <-> gamma-linolenoylcarnitine [cytosol] + L-carnitine [endoplasmic reticulum]. MAR02884, encoded by SLC22A5.
- CoA + gamma-linolenoylcarnitine <-> gamma-linolenoyl-CoA + L-carnitine in the endoplasmic reticulum. MAR02886 (EC 2.3.1.7), encoded by CRAT.
- eicosatrienoylcarnitine [endoplasmic reticulum] + L-carnitine [cytosol] <-> eicosatrienoylcarnitine [cytosol] + L-carnitine [endoplasmic reticulum]. MAR02888, encoded by SLC22A5.
- CoA + eicosatrienoylcarnitine <-> dihomo-gamma-linolenoyl-CoA + L-carnitine in the endoplasmic reticulum. MAR02890 (EC 2.3.1.7), encoded by CRAT.
- arachidonyl-carnitine [endoplasmic reticulum] + L-carnitine [cytosol] <-> arachidonyl-carnitine [cytosol] + L-carnitine [endoplasmic reticulum]. MAR02892, encoded by SLC22A5.
- arachidonyl-carnitine + CoA <-> arachidonyl-CoA + L-carnitine in the endoplasmic reticulum. MAR02894 (EC 2.3.1.7), encoded by CRAT.
- L-carnitine [cytosol] + ocosatetraenoylcarnitine [endoplasmic reticulum] <-> L-carnitine [endoplasmic reticulum] + ocosatetraenoylcarnitine [cytosol]. MAR02896, encoded by SLC22A5.
- (7Z,10Z,13Z,16Z)-docosatetraenoyl-CoA + L-carnitine <-> CoA + ocosatetraenoylcarnitine in the endoplasmic reticulum. MAR02897 (EC 2.3.1.7), encoded by CRAT.
- (4Z,7Z,10Z,13Z,16Z)-docosapentaenoylcarnitine [cytosol] + L-carnitine [endoplasmic reticulum] <-> (4Z,7Z,10Z,13Z,16Z)-docosapentaenoylcarnitine [endoplasmic reticulum] + L-carnitine [cytosol]. MAR02898, encoded by SLC22A5.
- (4Z,7Z,10Z,13Z,16Z)-docosapentaenoyl-CoA + L-carnitine <-> (4Z,7Z,10Z,13Z,16Z)-docosapentaenoylcarnitine + CoA in the endoplasmic reticulum. MAR02899 (EC 2.3.1.7), encoded by CRAT.
- eicosadienoylcarnitine [endoplasmic reticulum] + L-carnitine [cytosol] <-> eicosadienoylcarnitine [cytosol] + L-carnitine [endoplasmic reticulum]. MAR02900, encoded by SLC22A5.
- (11Z,14Z)-eicosadienoyl-CoA + L-carnitine <-> CoA + eicosadienoylcarnitine in the endoplasmic reticulum. MAR02901 (EC 2.3.1.7), encoded by CRAT.
- (13Z,16Z)-docosadienoylcarnitine [cytosol] + L-carnitine [endoplasmic reticulum] <-> (13Z,16Z)-docosadienoylcarnitine [endoplasmic reticulum] + L-carnitine [cytosol]. MAR02902, encoded by SLC22A5.
- (13Z,16Z)-docosadienoyl-CoA + L-carnitine <-> (13Z,16Z)-docosadienoylcarnitine + CoA + H+ in the endoplasmic reticulum. MAR02903 (EC 2.3.1.7), encoded by CRAT.
- 10,13,16-docosatrienoylcarnitine [cytosol] + L-carnitine [endoplasmic reticulum] <-> 10,13,16-docosatrienoylcarnitine [endoplasmic reticulum] + L-carnitine [cytosol]. MAR02904, encoded by SLC22A5.
- 10,13,16-docosatrienoyl-CoA + L-carnitine <-> 10,13,16-docosatrienoylcarnitine + CoA in the endoplasmic reticulum. MAR02905 (EC 2.3.1.7), encoded by CRAT.
- CoA + tricosanoylcarnitine <-> L-carnitine + tricosanoyl-CoA in the cytosol. MAR02906 (EC 2.3.1.21), encoded by CPT1A or CPT1C or CPT1B.
- L-carnitine [cytosol] + tricosanoylcarnitine [endoplasmic reticulum] <-> L-carnitine [endoplasmic reticulum] + tricosanoylcarnitine [cytosol]. MAR02907, encoded by SLC22A5.
- CoA + tricosanoylcarnitine <-> L-carnitine + tricosanoyl-CoA in the endoplasmic reticulum. MAR02908 (EC 2.3.1.7), encoded by CRAT.
- L-carnitine [cytosol] + tetracosanoylcarnitine [endoplasmic reticulum] <-> L-carnitine [endoplasmic reticulum] + tetracosanoylcarnitine [cytosol]. MAR02910, encoded by SLC22A5.
- CoA + tetracosanoylcarnitine <-> L-carnitine + tetracosanoyl-CoA in the endoplasmic reticulum. MAR02911 (EC 2.3.1.7), encoded by CRAT.
- (15Z)-tetracosenoylcarnitine [cytosol] + L-carnitine [endoplasmic reticulum] <-> (15Z)-tetracosenoylcarnitine [endoplasmic reticulum] + L-carnitine [cytosol]. MAR02913, encoded by SLC22A5.
- (15Z)-tetracosenoyl-CoA + L-carnitine <-> (15Z)-tetracosenoylcarnitine + CoA in the endoplasmic reticulum. MAR02914 (EC 2.3.1.7), encoded by CRAT.
- CoA + tetracosanoylcarnitine <-> L-carnitine + tetracosanoyl-CoA in the cytosol. MAR02909 (EC 2.3.1.21), encoded by CPT1A or CPT1C or CPT1B.
- (15Z)-tetracosenoyl-CoA + L-carnitine <-> (15Z)-tetracosenoylcarnitine + CoA in the cytosol. MAR02912 (EC 2.3.1.21), encoded by CPT1A or CPT1C or CPT1B.
- CoA + hexacosanoylcarnitine <-> hexacosanoyl-CoA + L-carnitine in the cytosol. MAR02915 (EC 2.3.1.21), encoded by CPT1A or CPT1C or CPT1B.
- hexacosanoylcarnitine [endoplasmic reticulum] + L-carnitine [cytosol] <-> hexacosanoylcarnitine [cytosol] + L-carnitine [endoplasmic reticulum]. MAR02916, encoded by SLC22A5.
- CoA + hexacosanoylcarnitine <-> hexacosanoyl-CoA + L-carnitine in the endoplasmic reticulum. MAR02917 (EC 2.3.1.7), encoded by CRAT.
- hexacosenoylcarnitine [endoplasmic reticulum] + L-carnitine [cytosol] <-> hexacosenoylcarnitine [cytosol] + L-carnitine [endoplasmic reticulum]. MAR02919, encoded by SLC22A5.
- CoA + hexacosenoylcarnitine <-> hexacosenoyl-CoA + L-carnitine in the cytosol. MAR02918 (EC 2.3.1.21), encoded by CPT1A or CPT1C or CPT1B.
- (9Z,12Z,15Z,18Z,21Z)-tetracosapentaenoyl-CoA + L-carnitine <-> (9Z,12Z,15Z,18Z,21Z)-tetracosapentaenoylcarnitine + CoA in the cytosol. MAR02921 (EC 2.3.1.21), encoded by CPT1A or CPT1C or CPT1B.
- (9Z,12Z,15Z,18Z,21Z)-tetracosapentaenoylcarnitine [cytosol] + L-carnitine [endoplasmic reticulum] <-> (9Z,12Z,15Z,18Z,21Z)-tetracosapentaenoylcarnitine [endoplasmic reticulum] + L-carnitine [cytosol]. MAR02922, encoded by SLC22A5.
- (9Z,12Z,15Z,18Z,21Z)-tetracosapentaenoyl-CoA + L-carnitine <-> (9Z,12Z,15Z,18Z,21Z)-tetracosapentaenoylcarnitine + CoA in the endoplasmic reticulum. MAR02923 (EC 2.3.1.7), encoded by CRAT.
- (9Z,12Z,15Z,18Z)-tetracosatetraenoyl-CoA + L-carnitine <-> (9Z,12Z,15Z,18Z)-tetracosatetraenoylcarnitine + CoA in the cytosol. MAR02924 (EC 2.3.1.21), encoded by CPT1A or CPT1C or CPT1B.
- (9Z,12Z,15Z,18Z)-tetracosatetraenoylcarnitine [cytosol] + L-carnitine [endoplasmic reticulum] <-> (9Z,12Z,15Z,18Z)-tetracosatetraenoylcarnitine [endoplasmic reticulum] + L-carnitine [cytosol]. MAR02925, encoded by SLC22A5.
- (9Z,12Z,15Z,18Z)-tetracosatetraenoyl-CoA + L-carnitine <-> (9Z,12Z,15Z,18Z)-tetracosatetraenoylcarnitine + CoA in the endoplasmic reticulum. MAR02926 (EC 2.3.1.7), encoded by CRAT.
- (6Z,9Z,12Z,15Z,18Z)-tetracosapentaenoyl-CoA + L-carnitine <-> (6Z,9Z,12Z,15Z,18Z)-tetracosapentaenoylcarnitine + CoA in the cytosol. MAR02927 (EC 2.3.1.21), encoded by CPT1A or CPT1C or CPT1B.
- (6Z,9Z,12Z,15Z,18Z)-tetracosapentaenoylcarnitine [cytosol] + L-carnitine [endoplasmic reticulum] <-> (6Z,9Z,12Z,15Z,18Z)-tetracosapentaenoylcarnitine [endoplasmic reticulum] + L-carnitine [cytosol]. MAR02928, encoded by SLC22A5.
- (6Z,9Z,12Z,15Z,18Z)-tetracosapentaenoyl-CoA + L-carnitine <-> (6Z,9Z,12Z,15Z,18Z)-tetracosapentaenoylcarnitine + CoA in the endoplasmic reticulum. MAR02929 (EC 2.3.1.7), encoded by CRAT.
- (6Z,9Z,12Z,15Z,18Z,21Z)-tetracosahexaenoyl-CoA + L-carnitine <-> (6Z,9Z,12Z,15Z,18Z,21Z)-tetracosahexaenoylcarnitine + CoA in the cytosol. MAR02930 (EC 2.3.1.21), encoded by CPT1A or CPT1C or CPT1B.
- (6Z,9Z,12Z,15Z,18Z,21Z)-tetracosahexaenoylcarnitine [cytosol] + L-carnitine [endoplasmic reticulum] <-> (6Z,9Z,12Z,15Z,18Z,21Z)-tetracosahexaenoylcarnitine [endoplasmic reticulum] + L-carnitine [cytosol]. MAR02931, encoded by SLC22A5.
- (6Z,9Z,12Z,15Z,18Z,21Z)-tetracosahexaenoyl-CoA + L-carnitine <-> (6Z,9Z,12Z,15Z,18Z,21Z)-tetracosahexaenoylcarnitine + CoA in the endoplasmic reticulum. MAR02932 (EC 2.3.1.7), encoded by CRAT.
- CoA + hexacosenoylcarnitine <-> hexacosenoyl-CoA + L-carnitine in the endoplasmic reticulum. MAR02920 (EC 2.3.1.7), encoded by CRAT.